2702.514 (emmamglass/bacterialvaginosis_interactions): Tyrosine metabolism
Organism: Gardnerella vaginalis
5 reactions and 5 genes.
The model file names no subsystems; reactions are grouped by the subsystem or pathway that their identifiers have in BiGG, VMH, KEGG or MetaCyc, so a group may be only a fragment of its pathway.
The model names genes by KEGG entries, such as sye:Syncc9902_1470. These are probably homologs, not this organism's own genes.

1. 3-(4-Hydroxyphenyl)pyruvate keto-enol-isomerase (rxn02397_c), EC 5.3.2.1
   p-hydroxyphenylpyruvate → 4-Hydroxy-enol-phenylpyruvate  (cytosol)
   Genes: sye:Syncc9902_1470

2. 3,4-Dihydroxyphenylglycolaldehyde Reductase (rxn38318_c), EC 1.1.1.1
   3,4-Dihydroxymandelaldehyde + NADH + H+ ⇌ 3,4-Dihydroxyphenylethyleneglycol + NAD  (cytosol)
   Genes: gvg:HMPREF0421_21285 or gvg:HMPREF0421_20841

3. 3,4-Dihydroxy-L-Phenylalanine:Oxygen 4,5-Oxidoreductase (Recyclizing) (rxn01494_c), EC 1.13.11.-, 1.13.11.29
   L-Dopa + O2 → 4-(L-Alanin-3-yl)-2-hydroxy-cis,cis-muconate 6-semialdehyde + H+  (cytosol)
   Genes: mtv:RVBD_0781

4. 5-Oxopent-3-ene-1,2,5-tricarboxylate carboxy-lyase (rxn03041_c), EC 4.1.1.68
   5-Carboxy-2-oxohept-3-enedioate + H+ → 2-Hydroxyhepta-2,4-dienedioate + CO2  (cytosol)
   Genes: aad:TC41_0457

5. rxn02885 (rxn02885_c), EC 5.3.2.M1, 5.3.3.-
   2-Oxohept-3-enedioate ⇌ 2-Hydroxyhepta-2,4-dienedioate  (cytosol)
   Genes: aad:TC41_0457

Genes: sye:Syncc9902_1470, gvg:HMPREF0421_21285, gvg:HMPREF0421_20841, mtv:RVBD_0781, aad:TC41_0457